Dioxin degradation in Streptococcus pyogenes serotype M4 (strain MGAS10750)
Subsystem of Path2Models BMID000000140608, a genome-scale metabolic model of Streptococcus pyogenes serotype M4 (strain MGAS10750). It holds 2 reactions and 3 genes.
The model assigns no subsystems; reactions are grouped by the KEGG pathway of their KEGG reaction, so a group may be only a fragment of its pathway. Arrows are two-way because the pipeline did not curate directions.

1. acetaldehyde:NAD+ oxidoreductase (CoA-acetylating) (MNXR353_i), EC 1.2.1.10
   H(+) + NADH(2-) + acetyl-CoA(4-) <-> CoA + acetaldehyde + NAD(+)  (intracellular)
   Genes: MGAS10750_Spy0041 or MetaCyc_GI3S_73_MONOMER

2. R03966 (MNXR59574_i), EC 5.3.2.-, 5.3.2.6
   (3E)-2-oxohex-3-enedioate <-> (3E)-2-oxohex-3-enedioate  (intracellular)
   Genes: MGAS10750_Spy1010

Genes: MGAS10750_Spy1010, MGAS10750_Spy0041, MetaCyc_GI3S_73_MONOMER